AGORA2 Pseudomonas mendocina NBRC 14162: Cholesterol metabolism
Organism: Pseudomonas mendocina NBRC 14162
3 reactions and 2 genes.
Reactions are grouped by the subsystem they have in other AGORA2 strains.

reaction | equation | compartment | EC | gene rule | PMID
Dimethylallyltranstransferase | Dimethylallyl diphosphate + Isopentenyl diphosphate => Geranyl diphosphate + Diphosphate | cytoplasm | 2.5.1.1 | unknown gene and PME1_RS19675 and unknown genes | -
Geranyltranstransferase | Geranyl diphosphate + Isopentenyl diphosphate => Farnesyl diphosphate + Diphosphate | cytoplasm | 2.5.1.10 | unknown genes and PME1_RS19675 and unknown gene | -
Farnesyltranstransferase (Trans, Trans, Cis-Geranylgeranyl Diphosphate-Generating) | Farnesyl diphosphate + Isopentenyl diphosphate => Diphosphate + trans,trans,cis-Geranylgeranyl diphosphate | cytoplasm | 2.5.1.- | PME1_RS23495 | -